# Microbial metabolism in diverse environments - Methylophaga frappieri
KEGG pathway mec01120
Organism: Methylophaga frappieri (Prokaryotes > Bacteria > other Gammaproteobacteria > Methylophaga)
Derived from the reference map by orthology, which does not show that the pathway is active here.
Only part of this genome's gene assignments is listed here.
Class: Pathway map

Pentose phosphate pathway (Pentose phosphate cycle) (module M00004, complete in this genome)
Step 1: beta-D-Glucose 6-phosphate <=> D-Glucono-1,5-lactone 6-phosphate. beta-D-Glucose 6-phosphate + NADP+ <=> D-Glucono-1,5-lactone 6-phosphate + NADPH + H+ (R02736, EC 1.1.1.363, 1.1.1.49). Catalysed by glucose-6-phosphate 1-dehydrogenase: Q7C_1250. Alternatively: beta-D-Glucose 6-phosphate + NAD+ <=> D-Glucono-1,5-lactone 6-phosphate + NADH + H+ (R10907, EC 1.1.1.363). Catalysed by glucose-6-phosphate 1-dehydrogenase: Q7C_1250.
Step 2: D-Glucono-1,5-lactone 6-phosphate <=> 6-Phospho-D-gluconate. D-Glucono-1,5-lactone 6-phosphate + H2O <=> 6-Phospho-D-gluconate (R02035, EC 3.1.1.31). Catalysed by 6-phosphogluconolactonase: Q7C_1280.
Step 3: 6-Phospho-D-gluconate <=> D-Ribulose 5-phosphate. 6-Phospho-D-gluconate + NADP+ <=> D-Ribulose 5-phosphate + CO2 + NADPH + H+ (R01528, EC 1.1.1.44). Catalysed by 6-phosphogluconate dehydrogenase: Q7C_1594. Alternatively: 6-Phospho-D-gluconate + NAD+ <=> D-Ribulose 5-phosphate + CO2 + NADH + H+ (R10221, EC 1.1.1.343). Catalysed by 6-phosphogluconate dehydrogenase: Q7C_1594.
Step 4: D-Ribulose 5-phosphate <=> D-Xylulose 5-phosphate (R01529, EC 5.1.3.1). Catalysed by ribulose-phosphate 3-epimerase: Q7C_210.
Step 5: From the product of step 3: D-Ribulose 5-phosphate <=> D-Ribose 5-phosphate. D-Ribose 5-phosphate <=> D-Ribulose 5-phosphate (R01056, EC 5.3.1.6). Catalysed by ribose 5-phosphate isomerase A: Q7C_1097, Q7C_1283.
Step 6: D-Ribose 5-phosphate + D-Xylulose 5-phosphate <=> Sedoheptulose 7-phosphate + D-Glyceraldehyde 3-phosphate. Sedoheptulose 7-phosphate + D-Glyceraldehyde 3-phosphate <=> D-Ribose 5-phosphate + D-Xylulose 5-phosphate (R01641, EC 2.2.1.1). Catalysed by transketolase: Q7C_2151.
Step 7: Sedoheptulose 7-phosphate + D-Glyceraldehyde 3-phosphate <=> D-Erythrose 4-phosphate + D-Fructose 6-phosphate (R08575, EC 2.2.1.2). Catalysed by transaldolase: Q7C_1681.
Step 8: D-Erythrose 4-phosphate + D-Xylulose 5-phosphate <=> D-Fructose 6-phosphate + D-Glyceraldehyde 3-phosphate. D-Fructose 6-phosphate + D-Glyceraldehyde 3-phosphate <=> D-Erythrose 4-phosphate + D-Xylulose 5-phosphate (R01067, EC 2.2.1.1). Catalysed by transketolase: Q7C_2151.
Step 9: D-Fructose 6-phosphate <=> alpha-D-Glucose 6-phosphate. alpha-D-Glucose 6-phosphate <=> D-Fructose 6-phosphate (R13199, EC 5.3.1.9). Catalysed by glucose-6-phosphate isomerase: Q7C_1005.
Step 10: alpha-D-Glucose 6-phosphate <=> beta-D-Glucose 6-phosphate (R02739, EC 5.1.3.15, 5.3.1.9). Catalysed by glucose-6-phosphate 1-epimerase: Q7C_101; glucose-6-phosphate isomerase: Q7C_1005.

Ectoine biosynthesis, aspartate => ectoine (module M00033, complete in this genome)
Step 1: L-Aspartate <=> 4-Phospho-L-aspartate. ATP + L-Aspartate <=> ADP + 4-Phospho-L-aspartate (R00480, EC 2.7.2.4). Catalysed by aspartate kinase: Q7C_223, Q7C_342.
Step 2: 4-Phospho-L-aspartate <=> L-Aspartate 4-semialdehyde. L-Aspartate 4-semialdehyde + Orthophosphate + NADP+ <=> 4-Phospho-L-aspartate + NADPH + H+ (R02291, EC 1.2.1.11). Catalysed by aspartate-semialdehyde dehydrogenase: Q7C_2522.
Step 3: L-Aspartate 4-semialdehyde <=> L-2,4-Diaminobutanoate. L-Glutamate + L-Aspartate 4-semialdehyde <=> 2-Oxoglutarate + L-2,4-Diaminobutanoate (R06977, EC 2.6.1.76). Catalysed by diaminobutyrate-2-oxoglutarate transaminase: Q7C_344, Q7C_666.
Step 4: L-2,4-Diaminobutanoate <=> N(gamma)-Acetyldiaminobutyrate. L-2,4-Diaminobutanoate + Acetyl-CoA <=> N(gamma)-Acetyldiaminobutyrate + CoA (R06978, EC 2.3.1.178). Catalysed by L-2,4-diaminobutyric acid acetyltransferase: Q7C_345.
Step 5: N(gamma)-Acetyldiaminobutyrate <=> Ectoine. N(gamma)-Acetyldiaminobutyrate <=> H2O + Ectoine (R06979, EC 4.2.1.108). Catalysed by L-ectoine synthase: Q7C_343.

Entner-Doudoroff pathway, glucose-6P => glyceraldehyde-3P + pyruvate (module M00008, complete in this genome)
Step 1: beta-D-Glucose 6-phosphate <=> D-Glucono-1,5-lactone 6-phosphate. Reaction R02736 (Q7C_1250), as in step 1 of module M00004.
Step 2: D-Glucono-1,5-lactone 6-phosphate <=> 6-Phospho-D-gluconate. Reaction R02035 (Q7C_1280), as in step 2 of module M00004.
Step 3: 6-Phospho-D-gluconate <=> 2-Dehydro-3-deoxy-6-phospho-D-gluconate. 6-Phospho-D-gluconate <=> 2-Dehydro-3-deoxy-6-phospho-D-gluconate + H2O (R02036, EC 4.2.1.12). Catalysed by phosphogluconate dehydratase: Q7C_2534.
Step 4: 2-Dehydro-3-deoxy-6-phospho-D-gluconate <=> D-Glyceraldehyde 3-phosphate + Pyruvate (R05605, EC 4.1.2.14). Catalysed by 2-dehydro-3-deoxyphosphogluconate aldolase / (4S)-4-hydroxy-2-oxoglutarate aldolase: Q7C_2535.

Assimilatory nitrate reduction, nitrate => ammonia (module M00531, complete in this genome)
Step 1: Nitrate <=> Nitrite. Nitrite + Acceptor + H2O <=> Nitrate + Reduced acceptor (R00798, EC 1.7.99.-). Catalysed by assimilatory nitrate reductase catalytic subunit: Q7C_1065.
Step 2: Nitrite <=> Ammonia. Ammonia + 3 NAD+ + 2 H2O <=> Nitrite + 3 NADH + 3 H+ (R00787, EC 1.7.1.4). Catalysed by nitrite reductase [NAD(P)H] small subunit: Q7C_1066; nitrite reductase [NAD(P)H] large subunit: Q7C_1067. Alternatively: Ammonia + 3 NADP+ + 2 H2O <=> Nitrite + 3 NADPH + 3 H+ (R00789, EC 1.7.1.4). Catalysed by nitrite reductase [NAD(P)H] small subunit: Q7C_1066; nitrite reductase [NAD(P)H] large subunit: Q7C_1067.

Pentose phosphate pathway, archaea, fructose-6P => ribose-5P (module M00580, complete in this genome)
Step 1: D-Fructose 6-phosphate <=> D-arabino-Hex-3-ulose 6-phosphate. D-arabino-Hex-3-ulose 6-phosphate <=> D-Fructose 6-phosphate (R05339, EC 5.3.1.27). Catalysed by 6-phospho-3-hexuloisomerase: Q7C_1683.
Step 2: D-arabino-Hex-3-ulose 6-phosphate <=> D-Ribulose 5-phosphate. D-Ribulose 5-phosphate + Formaldehyde <=> D-arabino-Hex-3-ulose 6-phosphate (R05338, EC 4.1.2.43). Catalysed by 3-hexulose-6-phosphate synthase: Q7C_1679, Q7C_1682.
Step 3: D-Ribulose 5-phosphate <=> D-Ribose 5-phosphate. Reaction R01056 (Q7C_1097, Q7C_1283), as in step 5 of module M00004.

Reductive pentose phosphate cycle (Calvin cycle) (module M00165, partly present)
Step 1: CO2 + D-Ribulose 1,5-bisphosphate <=> 3-Phospho-D-glycerate. Reaction R00024.
Step 2: 3-Phospho-D-glycerate <=> 3-Phospho-D-glyceroyl phosphate. ATP + 3-Phospho-D-glycerate <=> ADP + 3-Phospho-D-glyceroyl phosphate (R01512, EC 2.7.2.3). Catalysed by phosphoglycerate kinase: Q7C_2153.
Step 3: 3-Phospho-D-glyceroyl phosphate <=> D-Glyceraldehyde 3-phosphate. D-Glyceraldehyde 3-phosphate + Orthophosphate + NAD+ <=> 3-Phospho-D-glyceroyl phosphate + NADH + H+ (R01061, EC 1.2.1.12). Catalysed by glyceraldehyde 3-phosphate dehydrogenase (phosphorylating): Q7C_2152.
Step 4: D-Glyceraldehyde 3-phosphate <=> Glycerone phosphate (R01015, EC 5.3.1.1). Catalysed by triosephosphate isomerase (TIM): Q7C_1215.
Step 5: D-Glyceraldehyde 3-phosphate + Glycerone phosphate <=> D-Fructose 1,6-bisphosphate. D-Fructose 1,6-bisphosphate <=> Glycerone phosphate + D-Glyceraldehyde 3-phosphate (R01068, EC 4.1.2.13). Catalysed by fructose-bisphosphate aldolase, class II: Q7C_2155.
Step 6: D-Fructose 1,6-bisphosphate <=> D-Fructose 6-phosphate. D-Fructose 1,6-bisphosphate + H2O <=> D-Fructose 6-phosphate + Orthophosphate (R00762, EC 3.1.3.11). Catalysed by fructose-1,6-bisphosphatase I: Q7C_1961.
Step 7: D-Fructose 6-phosphate + D-Glyceraldehyde 3-phosphate <=> D-Erythrose 4-phosphate + D-Xylulose 5-phosphate. Reaction R01067 (Q7C_2151), as in step 8 of module M00004.
Step 8: D-Erythrose 4-phosphate + Glycerone phosphate <=> Sedoheptulose 1,7-bisphosphate. Sedoheptulose 1,7-bisphosphate <=> Glycerone phosphate + D-Erythrose 4-phosphate (R01829, EC 4.1.2.13). Catalysed by fructose-bisphosphate aldolase, class II: Q7C_2155.
Step 9: From the product of step 7: D-Erythrose 4-phosphate + D-Fructose 6-phosphate <=> Sedoheptulose 7-phosphate + D-Glyceraldehyde 3-phosphate. Reaction R08575 (Q7C_1681), as in step 7 of module M00004.
Step 10: From the product of step 8: Sedoheptulose 1,7-bisphosphate <=> Sedoheptulose 7-phosphate. Reaction R01845.
Step 11: Sedoheptulose 7-phosphate + D-Glyceraldehyde 3-phosphate <=> D-Ribose 5-phosphate + D-Xylulose 5-phosphate. Reaction R01641 (Q7C_2151), as in step 6 of module M00004.
Step 12: D-Ribose 5-phosphate <=> D-Ribulose 5-phosphate. Reaction R01056 (Q7C_1097, Q7C_1283), as in step 5 of module M00004.
Step 13: From the product of step 11: D-Xylulose 5-phosphate <=> D-Ribulose 5-phosphate. Reaction R01529 (Q7C_210), as in step 4 of module M00004.
Step 14: D-Ribulose 5-phosphate <=> D-Ribulose 1,5-bisphosphate. ATP + D-Ribulose 5-phosphate <=> ADP + D-Ribulose 1,5-bisphosphate (R01523, EC 2.7.1.19). Catalysed by phosphoribulokinase: Q7C_2091.

Reductive citrate cycle (Arnon-Buchanan cycle) (module M00173, partly present)
Step 1: Acetyl-CoA <=> Pyruvate. Reaction R01196 or R10866.
Step 2: Pyruvate <=> Phosphoenolpyruvate. ATP + Pyruvate + H2O <=> AMP + Phosphoenolpyruvate + Orthophosphate (R00199, EC 2.7.9.2). Catalysed by pyruvate, water dikinase: Q7C_350.
Step 3: Phosphoenolpyruvate <=> Oxaloacetate. Orthophosphate + Oxaloacetate <=> H2O + Phosphoenolpyruvate + CO2 (R00345, EC 4.1.1.31). Catalysed by phosphoenolpyruvate carboxylase: Q7C_1248.
  Alternative to steps 2-3: Pyruvate <=> Oxaloacetate. ATP + Pyruvate + HCO3- <=> ADP + Orthophosphate + Oxaloacetate (R00344, EC 6.4.1.1). Catalysed by pyruvate carboxylase subunit A: Q7C_2079; pyruvate carboxylase subunit B: Q7C_2078.
Step 4: Oxaloacetate <=> (S)-Malate. Reaction R00342.
Step 5: (S)-Malate <=> Fumarate. (S)-Malate <=> Fumarate + H2O (R01082, EC 4.2.1.2). Catalysed by fumarate hydratase, class I: Q7C_2461.
Step 6: Fumarate <=> Succinate. Quinone + Succinate <=> Hydroquinone + Fumarate (R02164, EC 1.3.5.1). Catalysed by succinate dehydrogenase flavoprotein subunit: Q7C_250; succinate dehydrogenase iron-sulfur subunit: Q7C_249; succinate dehydrogenase cytochrome b subunit: Q7C_251.
Step 7: Succinate <=> Succinyl-CoA. ATP + Succinate + CoA <=> ADP + Orthophosphate + Succinyl-CoA (R00405, EC 6.2.1.5). Catalysed by succinyl-CoA synthetase alpha subunit: Q7C_443; succinyl-CoA synthetase beta subunit: Q7C_444.
Step 8: Succinyl-CoA <=> 2-Oxoglutarate. Reaction R01197.
Step 9: 2-Oxoglutarate <=> Isocitrate. Isocitrate + NADP+ <=> 2-Oxoglutarate + CO2 + NADPH + H+ (R00267, EC 1.1.1.42). Catalysed by isocitrate dehydrogenase: Q7C_103.
Step 10: Isocitrate <=> cis-Aconitate. Isocitrate <=> cis-Aconitate + H2O (R01900, EC 4.2.1.3). Catalysed by aconitate hydratase 2 / 2-methylisocitrate dehydratase: Q7C_109.
Step 11: cis-Aconitate <=> Citrate. Citrate <=> cis-Aconitate + H2O (R01325, EC 4.2.1.3). Catalysed by aconitate hydratase 2 / 2-methylisocitrate dehydratase: Q7C_109.
Step 12: Citrate <=> (3S)-Citryl-CoA. Reaction R01322.
Step 13: (3S)-Citryl-CoA <=> Oxaloacetate + Acetyl-CoA. Reaction R00354.

Assimilatory sulfate reduction, sulfate => H2S (module M00176, partly present)
Step 1: Sulfate <=> Adenylyl sulfate. ATP + Sulfate <=> Diphosphate + Adenylyl sulfate (R00529, EC 2.7.7.4). Catalysed by sulfate adenylyltransferase subunit 1: Q7C_908; sulfate adenylyltransferase subunit 2: Q7C_909.
Step 2: Adenylyl sulfate <=> 3'-Phosphoadenylyl sulfate. Reaction R00509.
Step 3: 3'-Phosphoadenylyl sulfate <=> Sulfite. Thioredoxin + 3'-Phosphoadenylyl sulfate <=> Thioredoxin disulfide + Sulfite + Adenosine 3',5'-bisphosphate (R02021, EC 1.8.4.8). Catalysed by phosphoadenosine phosphosulfate reductase: Q7C_1082, Q7C_910.
Step 4: Sulfite <=> Hydrogen sulfide. Hydrogen sulfide + 3 NADP+ + 3 H2O <=> Sulfite + 3 NADPH + 3 H+ (R00858, EC 1.8.1.2). Catalysed by sulfite reductase (NADPH) flavoprotein alpha-component: Q7C_374, Q7C_579; sulfite reductase (NADPH) hemoprotein beta-component: Q7C_375.

Further reactions
  Acetyl-CoA <=> Malonyl-CoA. ATP + Acetyl-CoA + HCO3- <=> ADP + Orthophosphate + Malonyl-CoA (R00742, EC 6.4.1.2). Catalysed by acetyl-CoA carboxylase, biotin carboxylase subunit: Q7C_1822; acetyl-CoA carboxylase carboxyl transferase subunit alpha: Q7C_293; acetyl-CoA carboxylase carboxyl transferase subunit beta: Q7C_2528; acetyl-CoA carboxylase biotin carboxyl carrier protein: Q7C_1821.
  Propenoyl-CoA <=> Propanoyl-CoA. Propanoyl-CoA + NADP+ <=> Propenoyl-CoA + NADPH + H+ (R00919, EC 1.3.1.-). Catalysed by acrylyl-CoA reductase (NADPH): Q7C_2695.
  Oxaloacetate + Acetyl-CoA <=> Citrate. Citrate + CoA <=> Acetyl-CoA + H2O + Oxaloacetate (R00351, EC 2.3.3.1, 2.3.3.5). Catalysed by citrate synthase: Q7C_1162.
  Isocitrate <=> Oxalosuccinate. Isocitrate + NADP+ <=> Oxalosuccinate + NADPH + H+ (R01899, EC 1.1.1.42). Catalysed by isocitrate dehydrogenase: Q7C_103.
  Oxalosuccinate <=> 2-Oxoglutarate. Oxalosuccinate <=> 2-Oxoglutarate + CO2 (R00268, EC 1.1.1.42). Catalysed by isocitrate dehydrogenase: Q7C_103.
  2-Oxoglutarate <=> L-Glutamate. L-Glutamate + NADP+ + H2O <=> 2-Oxoglutarate + Ammonia + NADPH + H+ (R00248, EC 1.4.1.13, 1.4.1.4). Catalysed by glutamate dehydrogenase (NADP+): Q7C_1901; glutamate synthase (NADPH) large chain: Q7C_580.
  5-Oxopentanoate <=> Glutarate. 5-Oxopentanoate + NAD+ + H2O <=> Glutarate + NADH + H+ (R02401, EC 1.2.1.20). Catalysed by succinate-semialdehyde dehydrogenase / glutarate-semialdehyde dehydrogenase: Q7C_664.
  Glycine <=> L-Serine. 5,10-Methylenetetrahydrofolate + Glycine + H2O <=> Tetrahydrofolate + L-Serine (R00945, EC 2.1.2.1). Catalysed by glycine hydroxymethyltransferase: Q7C_2440.
  2-Phospho-D-glycerate <=> Phosphoenolpyruvate. 2-Phospho-D-glycerate <=> Phosphoenolpyruvate + H2O (R00658, EC 4.2.1.11). Catalysed by enolase 1/2/3: Q7C_289.
  CO2 <=> Formylmethanofuran. Formylmethanofuran + 2 Oxidized ferredoxin + H2O <=> Methanofuran + 2 Reduced ferredoxin + CO2 + 2 H+ (R03015, EC 1.2.7.12). Catalysed by formylmethanofuran dehydrogenase subunit A: Q7C_1964, Q7C_759; formylmethanofuran dehydrogenase subunit B: Q7C_1965; formylmethanofuran dehydrogenase subunit C: Q7C_1962.
  Formylmethanofuran <=> 5-Formyl-5,6,7,8-tetrahydromethanopterin. Formylmethanofuran + 5,6,7,8-Tetrahydromethanopterin <=> Methanofuran + 5-Formyl-5,6,7,8-tetrahydromethanopterin (R03390, EC 2.3.1.101). Catalysed by formylmethanofuran--tetrahydromethanopterin N-formyltransferase: Q7C_1963.
  5-Formyl-5,6,7,8-tetrahydromethanopterin <=> 5,10-Methenyltetrahydromethanopterin. 5,10-Methenyltetrahydromethanopterin + H2O <=> 5-Formyl-5,6,7,8-tetrahydromethanopterin + H+ (R03464, EC 3.5.4.27). Catalysed by methenyltetrahydromethanopterin cyclohydrolase: Q7C_1772.
  Acetate <=> Acetyl-CoA. ATP + Acetate + CoA <=> AMP + Diphosphate + Acetyl-CoA (R00235, EC 6.2.1.1). Catalysed by acetyl-CoA synthetase: Q7C_55.
  Formate + Tetrahydrofolate <=> 10-Formyltetrahydrofolate. Tetrahydrofolate + Formate + ATP <=> ADP + Orthophosphate + 10-Formyltetrahydrofolate (R00943, EC 6.3.4.3). Catalysed by formate--tetrahydrofolate ligase: Q7C_2372.
  10-Formyltetrahydrofolate <=> 5,10-Methenyltetrahydrofolate. 5,10-Methenyltetrahydrofolate + H2O <=> 10-Formyltetrahydrofolate + H+ (R01655, EC 3.5.4.9). Catalysed by methylenetetrahydrofolate dehydrogenase (NADP+) / methenyltetrahydrofolate cyclohydrolase: Q7C_775.
  5,10-Methenyltetrahydrofolate <=> 5,10-Methylenetetrahydrofolate. 5,10-Methylenetetrahydrofolate + NADP+ <=> 5,10-Methenyltetrahydrofolate + NADPH (R01220, EC 1.5.1.5). Catalysed by methylenetetrahydrofolate/methylenetetrahydromethanopterin dehydrogenase (NADP+): Q7C_2202; methylenetetrahydrofolate dehydrogenase (NADP+) / methenyltetrahydrofolate cyclohydrolase: Q7C_775.
  5,10-Methylenetetrahydrofolate <=> 5-Methyltetrahydrofolate. 5-Methyltetrahydrofolate + NAD+ <=> 5,10-Methylenetetrahydrofolate + NADH + H+ (R07168, EC 1.5.1.54). Catalysed by methylenetetrahydrofolate reductase (NADH): Q7C_1694.
  Nitrite <=> Nitric oxide. Nitric oxide + H2O + Ferricytochrome c <=> Nitrite + Ferrocytochrome c + H+ (R00783, EC 1.7.2.1). Catalysed by nitrite reductase (NO-forming): Q7C_88.
  Nitrite <=> Nitric oxide. Nitric oxide + H2O + Oxidized azurin <=> Nitrite + Reduced azurin + H+ (R00785, EC 1.7.2.1). Catalysed by nitrite reductase (NO-forming): Q7C_88.
  Methanol <=> Formaldehyde. Methanol + 2 Ferricytochrome cL <=> Formaldehyde + 2 Ferrocytochrome cL + 2 H+ (R01146, EC 1.1.2.10, 1.1.2.7). Catalysed by methanol dehydrogenase (cytochrome c) subunit 1: Q7C_2125; methanol dehydrogenase (cytochrome c) subunit 2: Q7C_2122; lanthanide-dependent methanol dehydrogenase: Q7C_1406, Q7C_2209.
  Thiosulfate <=> Sulfate. Thiosulfate + 5 H2O + 8 Ferricytochrome c <=> 2 Sulfate + 8 Ferrocytochrome c + 10 H+ (R10151). Catalysed by sulfur-oxidizing protein SoxZ: Q7C_1411.
  Hydrogen sulfide <=> Sulfur. Hydrogen sulfide + 2 Ferricytochrome c <=> Sulfur + 2 Ferrocytochrome c + 2 H+ (R09499, EC 1.8.2.3). Catalysed by sulfide dehydrogenase [flavocytochrome c] flavoprotein chain: Q7C_1163; cytochrome subunit of sulfide dehydrogenase: Q7C_1193.
  (Z)-But-2-ene-1,2,3-tricarboxylate <=> (2S,3R)-3-Hydroxybutane-1,2,3-tricarboxylate. (2S,3R)-3-Hydroxybutane-1,2,3-tricarboxylate <=> (Z)-But-2-ene-1,2,3-tricarboxylate + H2O (R04425, EC 4.2.1.99). Catalysed by aconitate hydratase 2 / 2-methylisocitrate dehydratase: Q7C_109.
  Acetaldehyde <=> Acetate. Acetaldehyde + NADP+ + H2O <=> Acetate + NADPH + H+ (R00711, EC 1.2.1.-). Catalysed by aldehyde dehydrogenase: Q7C_54.
  Pyruvate <=> Phosphoenolpyruvate. ATP + Pyruvate <=> ADP + Phosphoenolpyruvate (R00200, EC 2.7.1.40). Catalysed by pyruvate kinase: Q7C_2154.
  Pyruvate <=> Acetyl-CoA. Pyruvate + CoA + NAD+ <=> Acetyl-CoA + CO2 + NADH + H+ (R00209, EC 1.2.1.104). Catalysed by pyruvate dehydrogenase E1 component: Q7C_119; dihydrolipoyl dehydrogenase: Q7C_117; pyruvate dehydrogenase E2 component (dihydrolipoyllysine-residue acetyltransferase): Q7C_118.
  Succinate semialdehyde <=> Succinate. Succinate semialdehyde + NAD+ + H2O <=> Succinate + NADH + H+ (R00713, EC 1.2.1.16). Catalysed by succinate-semialdehyde dehydrogenase / glutarate-semialdehyde dehydrogenase: Q7C_664.
  Succinate semialdehyde <=> Succinate. Succinate semialdehyde + NADP+ + H2O <=> Succinate + NADPH + H+ (R00714, EC 1.2.1.16, 1.2.1.79). Catalysed by succinate-semialdehyde dehydrogenase / glutarate-semialdehyde dehydrogenase: Q7C_664.
  L-Glutamate <=> L-Glutamine. 2 L-Glutamate + NADP+ <=> L-Glutamine + 2-Oxoglutarate + NADPH + H+ (R00114, EC 1.4.1.13). Catalysed by glutamate synthase (NADPH) large chain: Q7C_580.
  2-Oxoglutarate <=> Succinyl-CoA. 2-Oxoglutarate + CoA + NAD+ <=> Succinyl-CoA + CO2 + NADH + H+ (R08549, EC 1.2.1.105). Catalysed by dihydrolipoyl dehydrogenase: Q7C_117.
  L-Glutamate <=> L-Glutamyl-tRNA(Glu). tRNA(Glu) + L-Glutamate + ATP <=> L-Glutamyl-tRNA(Glu) + Diphosphate + AMP (R05578, EC 6.1.1.17). Catalysed by glutamyl-tRNA synthetase: Q7C_2208.
  L-Glutamyl-tRNA(Glu) <=> (S)-4-Amino-5-oxopentanoate. L-Glutamyl-tRNA(Glu) + NADPH + H+ <=> (S)-4-Amino-5-oxopentanoate + tRNA(Glu) + NADP+ (R04109, EC 1.2.1.70). Catalysed by glutamyl-tRNA reductase: Q7C_2095.
  (S)-4-Amino-5-oxopentanoate <=> 5-Aminolevulinate. 5-Aminolevulinate <=> (S)-4-Amino-5-oxopentanoate (R02272, EC 5.4.3.8). Catalysed by glutamate-1-semialdehyde 2,1-aminomutase: Q7C_1393.
  5-Aminolevulinate <=> Porphobilinogen. 2 5-Aminolevulinate <=> Porphobilinogen + 2 H2O (R00036, EC 4.2.1.24). Catalysed by porphobilinogen synthase: Q7C_1224.
  Porphobilinogen <=> Hydroxymethylbilane. 4 Porphobilinogen + H2O <=> Hydroxymethylbilane + 4 Ammonia (R00084, EC 2.5.1.61). Catalysed by hydroxymethylbilane synthase: Q7C_1860.
  Hydroxymethylbilane <=> Uroporphyrinogen III. Hydroxymethylbilane <=> Uroporphyrinogen III + H2O (R03165, EC 4.2.1.75). Catalysed by uroporphyrinogen-III synthase: Q7C_1859.
  Uroporphyrinogen III <=> Precorrin 2. 2 S-Adenosyl-L-methionine + Uroporphyrinogen III <=> 2 S-Adenosyl-L-homocysteine + Precorrin 2 (R03194, EC 2.1.1.107). Catalysed by uroporphyrin-III C-methyltransferase / precorrin-2 dehydrogenase / sirohydrochlorin ferrochelatase: Q7C_283; uroporphyrin-III C-methyltransferase: Q7C_1858.
  Precorrin 2 <=> Sirohydrochlorin. Precorrin 2 + NAD+ <=> Sirohydrochlorin + NADH + H+ (R03947, EC 1.3.1.76). Catalysed by uroporphyrin-III C-methyltransferase / precorrin-2 dehydrogenase / sirohydrochlorin ferrochelatase: Q7C_283.
  3-Phospho-D-glycerate <=> 3-Phosphonooxypyruvate. 3-Phospho-D-glycerate + NAD+ <=> 3-Phosphonooxypyruvate + NADH + H+ (R01513, EC 1.1.1.95). Catalysed by D-3-phosphoglycerate dehydrogenase / 2-oxoglutarate reductase: Q7C_1604.
  D-Ribose 5-phosphate <=> 5-Phospho-alpha-D-ribose 1-diphosphate. ATP + D-Ribose 5-phosphate <=> AMP + 5-Phospho-alpha-D-ribose 1-diphosphate (R01049, EC 2.7.6.1). Catalysed by ribose-phosphate pyrophosphokinase: Q7C_2100.
  Glutaconyl-1-CoA <=> Crotonoyl-CoA. Glutaconyl-1-CoA <=> Crotonoyl-CoA + CO2 (R03028, EC 1.3.8.6, 7.2.4.5). Catalysed by carboxybiotin decarboxylase: Q7C_233.
  D-Lysine <=> 6-Amino-2-oxohexanoate. D-Lysine + 2-Oxo acid <=> 6-Amino-2-oxohexanoate + D-Amino acid (R02851, EC 2.6.1.21). Catalysed by D-alanine transaminase: Q7C_1170.
  L-Serine <=> O-Acetyl-L-serine. L-Serine + Acetyl-CoA <=> O-Acetyl-L-serine + CoA (R00586, EC 2.3.1.30). Catalysed by serine O-acetyltransferase: Q7C_313.
  Hydrogen sulfide + O-Acetyl-L-serine <=> Acetate + L-Cysteine. O-Acetyl-L-serine + Hydrogen sulfide <=> L-Cysteine + Acetate (R00897, EC 2.5.1.47). Catalysed by cysteine synthase: Q7C_1713.
  L-Serine <=> 5,10-Methylenetetrahydromethanopterin. L-Serine + 5,6,7,8-Tetrahydromethanopterin <=> 5,10-Methylenetetrahydromethanopterin + Glycine + H2O (R09099, EC 2.1.2.1). Catalysed by glycine hydroxymethyltransferase: Q7C_2440.
  5,10-Methylenetetrahydromethanopterin <=> 5,10-Methenyltetrahydromethanopterin. 5,10-Methylenetetrahydromethanopterin + NADP+ <=> 5,10-Methenyltetrahydromethanopterin + NADPH (R08059, EC 1.5.1.-). Catalysed by methylenetetrahydrofolate/methylenetetrahydromethanopterin dehydrogenase (NADP+): Q7C_2202; methylene-tetrahydromethanopterin dehydrogenase: Q7C_2200.
  2-Phospho-D-glycerate <=> 3-Phospho-D-glycerate (R01518, EC 5.4.2.12). Catalysed by 2,3-bisphosphoglycerate-independent phosphoglycerate mutase: Q7C_2008.
  alpha-D-Glucose 6-phosphate <=> beta-D-Fructose 6-phosphate (R02740, EC 5.3.1.9). Catalysed by glucose-6-phosphate isomerase: Q7C_1005.
  4-Hydroxybenzoate <=> Phenol. 4-Hydroxybenzoate <=> Phenol + CO2 (R01238, EC 4.1.1.61). Catalysed by flavin prenyltransferase: Q7C_2371.
  Formate <=> CO2. Formate + NAD+ <=> H+ + CO2 + NADH (R00519, EC 1.17.1.9). Catalysed by formate dehydrogenase major subunit: Q7C_1466; formate dehydrogenase iron-sulfur subunit: Q7C_1465; formate dehydrogenase subunit delta: Q7C_1468; formate dehydrogenase subunit gamma: Q7C_1464.
  Formylmethanofuran <=> Formate. Formylmethanofuran + H2O <=> Formate + Methanofuran (R08060, EC 1.2.7.12). Catalysed by formylmethanofuran dehydrogenase subunit A: Q7C_1964, Q7C_759; formylmethanofuran dehydrogenase subunit B: Q7C_1965; formylmethanofuran dehydrogenase subunit C: Q7C_1962.
  Formaldehyde <=> 5,10-Methylenetetrahydromethanopterin. 5,6,7,8-Tetrahydromethanopterin + Formaldehyde <=> 5,10-Methylenetetrahydromethanopterin + H2O (R08058, EC 4.2.1.147). Catalysed by 5,6,7,8-tetrahydromethanopterin hydro-lyase: Q7C_1775, Q7C_2566, Q7C_8.
  L-Aspartate 4-semialdehyde <=> (2S,4S)-4-Hydroxy-2,3,4,5-tetrahydrodipicolinate. L-Aspartate 4-semialdehyde + Pyruvate <=> (2S,4S)-4-Hydroxy-2,3,4,5-tetrahydrodipicolinate + H2O (R10147, EC 4.3.3.7). Catalysed by 4-hydroxy-tetrahydrodipicolinate synthase: Q7C_2626.
  Urea <=> HCO3- + Ammonia. Urea + 2 H2O <=> HCO3- + 2 Ammonia (R13420, EC 3.5.1.5). Catalysed by urease subunit alpha: Q7C_1877; urease subunit beta: Q7C_1878; urease subunit gamma: Q7C_1879.
  Ammonia <=> L-Glutamine. ATP + L-Glutamate + Ammonia <=> ADP + Orthophosphate + L-Glutamine (R00253, EC 6.3.1.2). Catalysed by glutamine synthetase: Q7C_585.
  O-Succinyl-L-homoserine + Hydrogen sulfide <=> L-Homocysteine + Succinate (R01288, EC 2.5.1.-). Catalysed by O-succinylhomoserine sulfhydrylase: Q7C_2477.
  Hydrogen sulfide <=> Polysulfide. n Hydrogen sulfide + n Quinone <=> Polysulfide + n Hydroquinone (R10152, EC 1.8.5.4). Catalysed by sulfide:quinone oxidoreductase: Q7C_1139, Q7C_376.
  D-Glucose 1-phosphate <=> UDP-glucose. UTP + D-Glucose 1-phosphate <=> Diphosphate + UDP-glucose (R00289, EC 2.7.7.9). Catalysed by UTP--glucose-1-phosphate uridylyltransferase: Q7C_405.
  UDP-glucose <=> UDP-glucuronate. UDP-glucose + H2O + 2 NAD+ <=> UDP-glucuronate + 2 NADH + 2 H+ (R00286, EC 1.1.1.22). Catalysed by UDPglucose 6-dehydrogenase: Q7C_743.
  O-Phospho-L-serine <=> L-Serine. O-Phospho-L-serine + H2O <=> L-Serine + Orthophosphate (R00582, EC 3.1.3.3). Catalysed by phosphoserine phosphatase: Q7C_2470.
  (R)-Lactate <=> Pyruvate. (R)-Lactate + NAD+ <=> Pyruvate + NADH + H+ (R00704, EC 1.1.1.28). Catalysed by D-lactate dehydrogenase (quinone): Q7C_1605.
  Ethanol <=> Acetaldehyde. Ethanol + NADP+ <=> Acetaldehyde + NADPH + H+ (R00746, EC 1.1.1.2). Catalysed by alcohol dehydrogenase (NADP+): Q7C_751.
  D-Fructose <=> D-Fructose 1-phosphate. ATP + D-Fructose <=> ADP + D-Fructose 1-phosphate (R00866, EC 2.7.1.3). Catalysed by ketohexokinase: Q7C_1302.
  D-Fructose 1-phosphate <=> Glycerone phosphate. D-Fructose 1-phosphate <=> Glycerone phosphate + D-Glyceraldehyde (R02568, EC 4.1.2.13). Catalysed by fructose-bisphosphate aldolase, class II: Q7C_2155.
  beta-D-Glucose <=> beta-D-Glucose 6-phosphate. ATP + beta-D-Glucose <=> ADP + beta-D-Glucose 6-phosphate (R01600, EC 2.7.1.2). Catalysed by glucokinase: Q7C_1279.
  alpha-D-Glucose <=> alpha-D-Glucose 6-phosphate. ATP + alpha-D-Glucose <=> ADP + alpha-D-Glucose 6-phosphate (R01786, EC 2.7.1.2). Catalysed by glucokinase: Q7C_1279.
  D-Glucose 1-phosphate <=> alpha-D-Glucose 6-phosphate (R00959, EC 5.4.2.2). Catalysed by phosphoglucomutase: Q7C_2666; phosphomannomutase / phosphoglucomutase: Q7C_2284.
  Pyridoxamine <=> Pyridoxal. Pyridoxamine + H2O + Oxygen <=> Pyridoxal + Ammonia + Hydrogen peroxide (R01710, EC 1.4.3.5). Catalysed by pyridoxamine 5'-phosphate oxidase: Q7C_2032.
  Pyridoxine <=> Pyridoxal. Pyridoxine + Oxygen <=> Pyridoxal + Hydrogen peroxide (R01711, EC 1.4.3.5). Catalysed by pyridoxamine 5'-phosphate oxidase: Q7C_2032.
  L-Homoserine <=> O-Phospho-L-homoserine. ATP + L-Homoserine <=> ADP + O-Phospho-L-homoserine (R01771, EC 2.7.1.39). Catalysed by homoserine kinase type II: Q7C_2236.
  O-Phospho-L-homoserine <=> L-Threonine. O-Phospho-L-homoserine + H2O <=> L-Threonine + Orthophosphate (R01466, EC 4.2.3.1). Catalysed by threonine synthase: Q7C_1340.
  L-Homoserine <=> L-Aspartate 4-semialdehyde. L-Homoserine + NAD+ <=> L-Aspartate 4-semialdehyde + NADH + H+ (R01773, EC 1.1.1.3). Catalysed by homoserine dehydrogenase: Q7C_1341.
  L-Homoserine <=> L-Aspartate 4-semialdehyde. L-Homoserine + NADP+ <=> L-Aspartate 4-semialdehyde + NADPH + H+ (R01775, EC 1.1.1.3). Catalysed by homoserine dehydrogenase: Q7C_1341.
  L-Homoserine <=> O-Succinyl-L-homoserine. Succinyl-CoA + L-Homoserine <=> CoA + O-Succinyl-L-homoserine (R01777, EC 2.3.1.46). Catalysed by homoserine O-acetyltransferase/O-succinyltransferase: Q7C_1632.
  N-Succinyl-LL-2,6-diaminoheptanedioate <=> LL-2,6-Diaminoheptanedioate. N-Succinyl-LL-2,6-diaminoheptanedioate + H2O <=> Succinate + LL-2,6-Diaminoheptanedioate (R02734, EC 3.5.1.18). Catalysed by succinyl-diaminopimelate desuccinylase: Q7C_690.
  LL-2,6-Diaminoheptanedioate <=> meso-2,6-Diaminoheptanedioate (R02735, EC 5.1.1.7). Catalysed by diaminopimelate epimerase: Q7C_2231.
  meso-2,6-Diaminoheptanedioate <=> L-Lysine. meso-2,6-Diaminoheptanedioate <=> L-Lysine + CO2 (R00451, EC 4.1.1.20). Catalysed by diaminopimelate decarboxylase: Q7C_2230.
  L-Fuculose 1-phosphate <=> (S)-Lactaldehyde + Glycerone phosphate. L-Fuculose 1-phosphate <=> Glycerone phosphate + (S)-Lactaldehyde (R02262, EC 4.1.2.17). Catalysed by L-fuculose-phosphate aldolase: Q7C_1384.
  O-Phospho-L-serine <=> 3-Phosphonooxypyruvate. O-Phospho-L-serine + 2-Oxoglutarate <=> 3-Phosphonooxypyruvate + L-Glutamate (R04173, EC 2.6.1.52). Catalysed by phosphoserine aminotransferase: Q7C_131.
  2,3,4,5-Tetrahydrodipicolinate <=> (2S,4S)-4-Hydroxy-2,3,4,5-tetrahydrodipicolinate. 2,3,4,5-Tetrahydrodipicolinate + NAD+ + H2O <=> (2S,4S)-4-Hydroxy-2,3,4,5-tetrahydrodipicolinate + NADH + H+ (R04198, EC 1.17.1.8). Catalysed by 4-hydroxy-tetrahydrodipicolinate reductase: Q7C_2146.
  2,3,4,5-Tetrahydrodipicolinate <=> (2S,4S)-4-Hydroxy-2,3,4,5-tetrahydrodipicolinate. 2,3,4,5-Tetrahydrodipicolinate + NADP+ + H2O <=> (2S,4S)-4-Hydroxy-2,3,4,5-tetrahydrodipicolinate + NADPH + H+ (R04199, EC 1.17.1.8). Catalysed by 4-hydroxy-tetrahydrodipicolinate reductase: Q7C_2146.
  Protoanemonin <=> cis-Acetylacrylate. Protoanemonin + H2O <=> cis-Acetylacrylate (R05510, EC 3.1.1.45). Catalysed by carboxymethylenebutenolidase: Q7C_2588.
  2,3,4,5-Tetrahydrodipicolinate <=> N-Succinyl-2-L-amino-6-oxoheptanedioate. Succinyl-CoA + 2,3,4,5-Tetrahydrodipicolinate + H2O <=> CoA + N-Succinyl-2-L-amino-6-oxoheptanedioate (R04365, EC 2.3.1.117). Catalysed by 2,3,4,5-tetrahydropyridine-2,6-dicarboxylate N-succinyltransferase: Q7C_688.
  N-Succinyl-LL-2,6-diaminoheptanedioate <=> N-Succinyl-2-L-amino-6-oxoheptanedioate. N-Succinyl-LL-2,6-diaminoheptanedioate + 2-Oxoglutarate <=> N-Succinyl-2-L-amino-6-oxoheptanedioate + L-Glutamate (R04475, EC 2.6.1.17). Catalysed by acetylornithine/N-succinyldiaminopimelate aminotransferase: Q7C_2660; N-succinyldiaminopimelate aminotransferase: Q7C_687.
  cis-4-Carboxymethylenebut-2-en-4-olide <=> 2-Maleylacetate. cis-4-Carboxymethylenebut-2-en-4-olide + H2O <=> 2-Maleylacetate (R03893, EC 3.1.1.45). Catalysed by carboxymethylenebutenolidase: Q7C_2588.
  Ethanol <=> Acetaldehyde. Ethanol + 2 Ferricytochrome c <=> 2 Ferrocytochrome c + Acetaldehyde + 2 H+ (R05198, EC 1.1.2.8). Catalysed by alcohol dehydrogenase (cytochrome c): Q7C_1053.
  2-Chloroethanol <=> Chloroacetaldehyde. 2-Chloroethanol + 2 Ferricytochrome c <=> Chloroacetaldehyde + 2 Ferrocytochrome c + 2 H+ (R05285, EC 1.1.2.8). Catalysed by alcohol dehydrogenase (cytochrome c): Q7C_1053.
  2-Chloroethanol <=> Chloroacetaldehyde. 2-Chloroethanol + 2 Ferricytochrome cL <=> Chloroacetaldehyde + 2 Ferrocytochrome cL + 2 H+ (R09128, EC 1.1.2.7). Catalysed by methanol dehydrogenase (cytochrome c) subunit 1: Q7C_2125; methanol dehydrogenase (cytochrome c) subunit 2: Q7C_2122.
  cis-2-Chloro-4-carboxymethylenebut-2-en-1,4-olide <=> 2-Chloromaleylacetate. cis-2-Chloro-4-carboxymethylenebut-2-en-1,4-olide + H2O <=> 2-Chloromaleylacetate (R05511, EC 3.1.1.45). Catalysed by carboxymethylenebutenolidase: Q7C_2588.
  trans-4-Carboxymethylenebut-2-en-4-olide <=> 2-Maleylacetate. trans-4-Carboxymethylenebut-2-en-4-olide + H2O <=> 2-Maleylacetate (R06838, EC 3.1.1.45). Catalysed by carboxymethylenebutenolidase: Q7C_2588.
  2,5-Dichloro-carboxymethylenebut-2-en-4-olide <=> 2,5-Dichloro-4-oxohex-2-enedioate. 2,5-Dichloro-carboxymethylenebut-2-en-4-olide + H2O <=> 2,5-Dichloro-4-oxohex-2-enedioate (R06835, EC 3.1.1.45). Catalysed by carboxymethylenebutenolidase: Q7C_2588.
  5-Fluoromuconolactone <=> 2-Maleylacetate. 5-Fluoromuconolactone + H2O <=> 2-Maleylacetate + Hydrofluoric acid (R08120, EC 3.1.1.45). Catalysed by carboxymethylenebutenolidase: Q7C_2588.
  4-Fluoromuconolactone <=> 2-Maleylacetate. 4-Fluoromuconolactone + H2O <=> 2-Maleylacetate + Hydrofluoric acid (R08121, EC 3.1.1.45). Catalysed by carboxymethylenebutenolidase: Q7C_2588.
  Ethanol <=> Acetaldehyde. Ethanol + 2 Ferricytochrome cL <=> Acetaldehyde + 2 Ferrocytochrome cL + 2 H+ (R09127, EC 1.1.2.7). Catalysed by methanol dehydrogenase (cytochrome c) subunit 1: Q7C_2125; methanol dehydrogenase (cytochrome c) subunit 2: Q7C_2122.
  2,3,5-Trichlorodienelactone <=> 2,3,5-Trichloromaleylacetate. 2,3,5-Trichlorodienelactone + H2O <=> 2,3,5-Trichloromaleylacetate (R09136, EC 3.1.1.45). Catalysed by carboxymethylenebutenolidase: Q7C_2588.
  3-Chloro-2-methyldienelactone <=> 3-Chloro-2-methylmaleylacetate. 3-Chloro-2-methyldienelactone + H2O <=> 3-Chloro-2-methylmaleylacetate (R09220, EC 3.1.1.45). Catalysed by carboxymethylenebutenolidase: Q7C_2588.
  2-Chloro-5-methyl-cis-dienelactone <=> 2-Chloro-5-methylmaleylacetate. 2-Chloro-5-methyl-cis-dienelactone + H2O <=> 2-Chloro-5-methylmaleylacetate (R09222, EC 3.1.1.45). Catalysed by carboxymethylenebutenolidase: Q7C_2588.

Other genes on the map
  Q7C_2124: mxaJ protein [K16254]
  Q7C_2123: cytochrome c-L [K16255]
  Q7C_2118: MxaC, protein involved in Ca2+ insertion into methanol dehydrogenase [K16257]

Modules complete in this genome
  Ectoine biosynthesis, aspartate => ectoine (M00033)
  Pentose phosphate pathway (Pentose phosphate cycle) (M00004)
  Pentose phosphate pathway, oxidative phase, glucose-6P => ribulose-5P (M00006)
  Pentose phosphate pathway, non-oxidative phase, fructose-6P => ribose-5P (M00007)
  Entner-Doudoroff pathway, glucose-6P => glyceraldehyde-3P + pyruvate (M00008)
  Assimilatory nitrate reduction, nitrate => ammonia (M00531)
  Pentose phosphate pathway, archaea, fructose-6P => ribose-5P (M00580)
  Sulfide oxidation, sulfide => sulfur (M00985)
